Glycerophospholipid metabolism in Salmonella enterica subsp enterica serovar Enteritidis str 543463 42 20 (part 1 of 2)
Subsystem of AGORA2 Salmonella enterica subsp enterica serovar Enteritidis str 543463 42 20, a genome-scale metabolic model of Salmonella enterica subsp enterica serovar Enteritidis str 543463 42 20, version 2.01. It holds 179 reactions and 25 genes.

reaction | equation | compartment | EC | gene rule | PMID
14-methyl-hexa-decanoyl-ACP[acyl-carrier-protein] transferase | 14-methyl-hexa-decanoyl-ACP + CoA <-> acyl carrier protein + fa12coa,Anteiso-C17:0 CoA Anteisoheptadecanoyl-CoA | cytosol | 2.3.1.180 | SEEE4220_RS44230 | -
2-methylbutanoyl-CoA[acyl-carrier-protein] transferase | 2-methylbutanoyl-CoA(4-) + acyl carrier protein <-> 2-methylbutanoyl-ACP,2-methylbutyryl-ACP + CoA | cytosol | 2.3.1.180 | SEEE4220_RS44230 | -
12-methyl-tetra-decanoyl-ACP[acyl-carrier-protein] transferase | 12-methyl-tetra-decanoyl-ACP + CoA <-> acyl carrier protein + fa4coa,Anteiso-C15:0 CoA Anteisopentadecanoyl-CoA | cytosol | 2.3.1.180 | SEEE4220_RS44230 | -
2-methylpropionyl-CoA[acyl-carrier-protein] transferase | acyl carrier protein + isobutyryl-CoA(4-) <-> 2-methylpropionyl-ACP,isobutyryl-ACP + CoA | cytosol | 2.3.1.180 | SEEE4220_RS44230 | -
14-methyl-pentadecanoyl-ACP[acyl-carrier-protein] transferase | 14-methyl-pentadecanoyl-ACP + CoA <-> acyl carrier protein + fa6coa,Iso-C16:0 CoA Isohexadecanoyl-CoA | cytosol | 2.3.1.180 | SEEE4220_RS44230 | -
15-methyl-hexa-decanoyl-ACP[acyl-carrier-protein] transferase | 15-methyl-hexa-decanoyl-ACP + CoA <-> acyl carrier protein + fa11coa, Iso-C17:0 CoA Isoheptadecanoyl-CoA | cytosol | 2.3.1.180 | SEEE4220_RS44230 | -
13-methyl-tetra-decanoyl-ACP[acyl-carrier-protein] transferase | 13-methyl-tetra-decanoyl-ACP + CoA <-> acyl carrier protein + fa3coa,Iso-C15:0 CoA Isopentadecanoyl-CoA | cytosol | 2.3.1.180 | SEEE4220_RS44230 | -
12-methyl-tridecanoyl-ACP[acyl-carrier-protein] transferase | 12-methyl-tridecanoyl-ACP + CoA <-> acyl carrier protein + fa1coa,Iso-C14:0 CoA Isotetradecanoyl-CoA | cytosol | 2.3.1.180 | SEEE4220_RS44230 | -
3-methylbutanoyl-CoA[acyl-carrier-protein] transferase | acyl carrier protein + Isovaleryl-CoA <-> 3-methylbutanoyl-ACP,isovaleryl-ACP + CoA | cytosol | 2.3.1.180 | SEEE4220_RS44230 | -
hexadecanoyl-ACP[acyl-carrier-protein] transferase | CoA + Palmitoyl-ACP (n-C16:0ACP) <-> acyl carrier protein + Palmitoyl-CoA (n-C16:0CoA) | cytosol | 2.3.1.180 | SEEE4220_RS44230 | -
stearyl-ACP[acyl-carrier-protein] transferase | CoA + Octadecanoyl-ACP (n-C18:0ACP) <-> acyl carrier protein + Stearoyl-CoA (n-C18:0CoA) | cytosol | 2.3.1.180 | SEEE4220_RS44230 | -
tetradecanoyl-ACP[acyl-carrier-protein] transferase | CoA + Myristoyl-ACP (n-C14:0ACP) <-> acyl carrier protein + Tetradecanoyl-CoA (n-C14:0CoA) | cytosol | 2.3.1.180 | SEEE4220_RS44230 | -
myristoyl-1-acylglycerol-3-phosphate O-acyltransferase | 1-tetradecanoyl-sn-glycerol 3-phosphate + Tetradecanoyl-CoA (n-C14:0CoA) -> CoA + 1,2-ditetradecanoyl-sn-glycerol 3-phosphate | cytosol | 2.3.1.51 | SEEE4220_RS27775 | -
CDP-diacylglycerol synthetase (n-C14:0) | CTP + H+ + 1,2-ditetradecanoyl-sn-glycerol 3-phosphate -> CDP-1,2-ditetradecanoylglycerol + Diphosphate | cytosol | 2.7.7.41 | SEEE4220_RS46580 | -
CDP-Diacylglycerol pyrophostatase (n-C14:0) | CDP-1,2-ditetradecanoylglycerol + H2O -> CMP + 2 H+ + 1,2-ditetradecanoyl-sn-glycerol 3-phosphate | cytosol | 3.6.1.26 | SEEE4220_RS26910 | -
Phosphatidylglycerol synthase (n-C14:0) | CDP-1,2-ditetradecanoylglycerol + Glycerol 3-phosphate -> CMP + H+ + Phosphatidylglycerophosphate (ditetradecanoyl, n-C14:0) | cytosol | 2.7.8.5 | SEEE4220_RS34285 | -
phosphatidylglycerol phosphate phosphatase (n-C14:0) | H2O + Phosphatidylglycerophosphate (ditetradecanoyl, n-C14:0) -> Phosphatidylglycerol (ditetradecanoyl, n-C14:0) + phosphate | cytosol | 3.1.3.27 | SEEE4220_RS37260 or SEEE4220_RS25685 | -
myristoyl-cardiolipin synthase | 2 Phosphatidylglycerol (ditetradecanoyl, n-C14:0) <-> cardiolipin (tetratetradecanoyl, n-C14:0) + Glycerol | cytosol | 2.7.8.- | SEEE4220_RS42630 or SEEE4220_RS41005 | -
palmitoyl-cardiolipin synthase | 2 Phosphatidylglycerol (dihexadecanoyl, n-C16:0) <-> cardiolipin (tetrahexadecanoyl, n-C16:0) + Glycerol | cytosol | 2.7.8.- | SEEE4220_RS41005 or SEEE4220_RS42630 | -
stearoyl-cardiolipin synthase | 2 Phosphatidylglycerol (dioctadecanoyl, n-C18:0) <-> cardiolipin (tetraoctadecanoyl, n-C18:0) + Glycerol | cytosol | 2.7.8.- | SEEE4220_RS42630 or SEEE4220_RS41005 | -
anteisopentadecanoyl-cardiolipin synthase | 2 Phosphatidylglycerol (12-methyl-tetradecanoyl, anteiso-C15) <-> cardiolipin (12-methyl-tetradecanoyl, anteiso-C15) + Glycerol | cytosol | 2.7.8.- | SEEE4220_RS41005 or SEEE4220_RS42630 | -
anteisoheptadecanoyl-cardiolipin synthase | 2 Phosphatidylglycerol (14-methyl-hexadecanoyl, anteiso-C17) <-> cardiolipin (14-methyl-hexadecanoyl, anteiso-C17) + Glycerol | cytosol | 2.7.8.- | SEEE4220_RS41005 or SEEE4220_RS42630 | -
isotetradecanoyl-cardiolipin synthase | 2 Phosphatidylglycerol (12-methyltridecanoyl, iso-C14) <-> cardiolipin (12-methyl-tridecanoyl, iso-C14) + Glycerol | cytosol | 2.7.8.- | SEEE4220_RS42630 or SEEE4220_RS41005 | -
isopentadecanoyl-cardiolipin synthase | 2 Phosphatidylglycerol (13-methyltetradecanoyl, iso-C15) <-> cardiolipin (13-methyl-tetradecanoyl, iso-C15) + Glycerol | cytosol | 2.7.8.- | SEEE4220_RS41005 or SEEE4220_RS42630 | -
isohexadecanoyl-cardiolipin synthase | 2 Phosphatidylglycerol (14-methylpentadecanoyl, iso-C16) <-> cardiolipin (14-methyl-pentadecanoyl, iso-C16) + Glycerol | cytosol | 2.7.8.- | SEEE4220_RS42630 or SEEE4220_RS41005 | -
isoheptadecanoyl-cardiolipin synthase | 2 Phosphatidylglycerol (15-methyl-hexadecanoyl, iso-C17) <-> cardiolipin (15-methyl-hexadecanoyl, iso-C17) + Glycerol | cytosol | 2.7.8.- | SEEE4220_RS42630 or SEEE4220_RS41005 | -
Glycerol dehydrogenase | Glycerol + NAD+ -> glycerone + H+ + NADH | cytosol | 1.1.1.6 | SEEE4220_RS45705 or SEEE4220_RS34640 or SEEE4220_RS32600 | -
Glycerol Kinase | ATP + Glycerol -> ADP + Glycerol 3-phosphate + H+ | cytosol | 2.7.1.30 | SEEE4220_RS26810 | -
glycerol-3-phosphate acyltransferase (C12:0) | Dodecanoyl-ACP (n-C12:0ACP) + Glycerol 3-phosphate -> 1-acyl-sn-glycerol 3-phosphate(2-) + acyl carrier protein | cytosol | 2.3.1.15 | SEEE4220_RS41570 or (SEEE4220_RS25995 and SEEE4220_RS44240) | -
1-tetradecanoyl-sn-glycerol 3-phosphate O-acyltransferase (n-C12:0) | 1-acyl-sn-glycerol 3-phosphate(2-) + Dodecanoyl-ACP (n-C12:0ACP) -> acyl carrier protein + 1,2-didodecanoyl-sn-glycerol 3-phosphate | cytosol | 2.3.1.51 | SEEE4220_RS27775 | -
CDP-diacylglycerol synthetase (n-C12:0) | CTP + H+ + 1,2-didodecanoyl-sn-glycerol 3-phosphate -> CDP-1,2-didodecanoylglycerol + Diphosphate | cytosol | 2.7.7.41 | SEEE4220_RS46580 | -
CDP-Diacylglycerol pyrophostatase (n-C12:0) | CDP-1,2-didodecanoylglycerol + H2O -> CMP + 2 H+ + 1,2-didodecanoyl-sn-glycerol 3-phosphate | cytosol | 3.6.1.26 | SEEE4220_RS26910 | -
Phosphatidylglycerol synthase (n-C12:0) | CDP-1,2-didodecanoylglycerol + Glycerol 3-phosphate -> CMP + H+ + Phosphatidylglycerophosphate (didodecanoyl, n-C12:0) | cytosol | 2.7.8.5 | SEEE4220_RS34285 | -
phosphatidylglycerol phosphate phosphatase (n-C14:0) | H2O + Phosphatidylglycerophosphate (didodecanoyl, n-C12:0) -> Phosphatidylglycerol (didodecanoyl, n-C12:0) + phosphate | cytosol | 3.1.3.27 | SEEE4220_RS37260 or SEEE4220_RS25685 | -
Lysophospholipase L1 (2-acylglycerophosphotidate, n-C12:0) | 1-acyl-sn-glycerol 3-phosphate(2-) + H2O -> laurate + Glycerol 3-phosphate + H+ | cytosol | 3.1.1.5 | SEEE4220_RS27405 | -
glycerol-3-phosphate acyltransferase (C14:0) | Glycerol 3-phosphate + Myristoyl-ACP (n-C14:0ACP) -> 1-tetradecanoyl-sn-glycerol 3-phosphate + acyl carrier protein | cytosol | 2.3.1.15 | SEEE4220_RS41570 or (SEEE4220_RS25995 and SEEE4220_RS44240) | -
1-tetradecanoyl-sn-glycerol 3-phosphate O-acyltransferase (n-C14:0) | 1-tetradecanoyl-sn-glycerol 3-phosphate + Myristoyl-ACP (n-C14:0ACP) -> acyl carrier protein + 1,2-ditetradecanoyl-sn-glycerol 3-phosphate | cytosol | 2.3.1.51 | SEEE4220_RS27775 | -
Lysophospholipase L1 (2-acylglycerophosphotidate, n-C14:0) | 1-tetradecanoyl-sn-glycerol 3-phosphate + H2O -> Glycerol 3-phosphate + H+ + tetradecanoate (n-C14:0) | cytosol | 3.1.1.5 | SEEE4220_RS27405 | -
glycerol-3-phosphate acyltransferase (C14:1) | Glycerol 3-phosphate + cis-tetradec-7-enoyl-[acyl-carrier protein] (n-C14:1) -> 1-tetradec-7-enoyl-sn-glycerol 3-phosphate + acyl carrier protein | cytosol | 2.3.1.15 | SEEE4220_RS41570 or (SEEE4220_RS44240 and SEEE4220_RS25995) | -
1-tetradec-7-enoyl-sn-glycerol 3-phosphate O-acyltransferase (n-C14:1) | 1-tetradec-7-enoyl-sn-glycerol 3-phosphate + cis-tetradec-7-enoyl-[acyl-carrier protein] (n-C14:1) -> acyl carrier protein + 1,2-ditetradec-7-enoyl-sn-glycerol 3-phosphate | cytosol | 2.3.1.51 | SEEE4220_RS27775 | -
CDP-diacylglycerol synthetase (n-C14:1) | CTP + H+ + 1,2-ditetradec-7-enoyl-sn-glycerol 3-phosphate -> CDP-1,2-ditetradec-7-enoylglycerol + Diphosphate | cytosol | 2.7.7.41 | SEEE4220_RS46580 | -
CDP-Diacylglycerol pyrophostatase (n-C14:1) | CDP-1,2-ditetradec-7-enoylglycerol + H2O -> CMP + 2 H+ + 1,2-ditetradec-7-enoyl-sn-glycerol 3-phosphate | cytosol | 3.6.1.26 | SEEE4220_RS26910 | -
Phosphatidylglycerol synthase (n-C14:1) | CDP-1,2-ditetradec-7-enoylglycerol + Glycerol 3-phosphate -> CMP + H+ + Phosphatidylglycerophosphate (ditetradec-7-enoyl, n-C14:1) | cytosol | 2.7.8.5 | SEEE4220_RS34285 | -
phosphatidylglycerol phosphate phosphatase (n-C14:1) | H2O + Phosphatidylglycerophosphate (ditetradec-7-enoyl, n-C14:1) -> Phosphatidylglycerol (ditetradec-7-enoyl, n-C14:1) + phosphate | cytosol | 3.1.3.27 | SEEE4220_RS37260 or SEEE4220_RS25685 | -
Lysophospholipase L1 (2-acylglycerophosphotidate, n-C14:1) | 1-tetradec-7-enoyl-sn-glycerol 3-phosphate + H2O -> Glycerol 3-phosphate + H+ + tetradecenoate (n-C14:1) | cytosol | 3.1.1.5 | SEEE4220_RS27405 | -
glycerol-3-phosphate acyltransferase (C16:0) | Glycerol 3-phosphate + Palmitoyl-ACP (n-C16:0ACP) -> 1-hexadecanoyl-sn-glycerol 3-phosphate + acyl carrier protein | cytosol | 2.3.1.15 | SEEE4220_RS41570 or (SEEE4220_RS25995 and SEEE4220_RS44240) | -
palmitoyl-1-acylglycerol-3-phosphate O-acyltransferase | 1-hexadecanoyl-sn-glycerol 3-phosphate + Palmitoyl-CoA (n-C16:0CoA) -> CoA + 1,2-dihexadecanoyl-sn-glycerol 3-phosphate | cytosol | 2.3.1.51 | SEEE4220_RS27775 | -
CDP-diacylglycerol synthetase (n-C16:0) | CTP + H+ + 1,2-dihexadecanoyl-sn-glycerol 3-phosphate -> CDP-1,2-dihexadecanoylglycerol + Diphosphate | cytosol | 2.7.7.41 | SEEE4220_RS46580 | -
CDP-Diacylglycerol pyrophostatase (n-C16:0) | CDP-1,2-dihexadecanoylglycerol + H2O -> CMP + 2 H+ + 1,2-dihexadecanoyl-sn-glycerol 3-phosphate | cytosol | 3.6.1.26 | SEEE4220_RS26910 | -
Phosphatidylglycerol synthase (n-C16:0) | CDP-1,2-dihexadecanoylglycerol + Glycerol 3-phosphate -> CMP + H+ + Phosphatidylglycerophosphate (dihexadecanoyl, n-C16:0) | cytosol | 2.7.8.5 | SEEE4220_RS34285 | -
phosphatidylglycerol phosphate phosphatase (n-C16:0) | H2O + Phosphatidylglycerophosphate (dihexadecanoyl, n-C16:0) -> Phosphatidylglycerol (dihexadecanoyl, n-C16:0) + phosphate | cytosol | 3.1.3.27 | SEEE4220_RS37260 or SEEE4220_RS25685 | -
1-hexadecanoyl-sn-glycerol 3-phosphate O-acyltransferase (n-C16:0) | 1-hexadecanoyl-sn-glycerol 3-phosphate + Palmitoyl-ACP (n-C16:0ACP) -> acyl carrier protein + 1,2-dihexadecanoyl-sn-glycerol 3-phosphate | cytosol | 2.3.1.51 | SEEE4220_RS27775 | -
Lysophospholipase L1 (2-acylglycerophosphotidate, n-C16:0) | 1-hexadecanoyl-sn-glycerol 3-phosphate + H2O -> Glycerol 3-phosphate + H+ + Hexadecanoate (n-C16:0) | cytosol | 3.1.1.5 | SEEE4220_RS27405 | -
glycerol-3-phosphate acyltransferase (C16:1) | Glycerol 3-phosphate + cis-hexadec-9-enoyl-[acyl-carrier protein] (n-C16:1) -> 1-hexadec-9-enoyl-sn-glycerol 3-phosphate + acyl carrier protein | cytosol | 2.3.1.15 | SEEE4220_RS41570 or (SEEE4220_RS25995 and SEEE4220_RS44240) | -
1-hexadec-7-enoyl-sn-glycerol 3-phosphate O-acyltransferase (n-C16:1) | 1-hexadec-9-enoyl-sn-glycerol 3-phosphate + cis-hexadec-9-enoyl-[acyl-carrier protein] (n-C16:1) -> acyl carrier protein + 1,2-dihexadec-9-enoyl-sn-glycerol 3-phosphate | cytosol | 2.3.1.51 | SEEE4220_RS27775 | -
CDP-diacylglycerol synthetase (n-C16:1) | CTP + H+ + 1,2-dihexadec-9-enoyl-sn-glycerol 3-phosphate -> CDP-1,2-dihexadec-9-enoylglycerol + Diphosphate | cytosol | 2.7.7.41 | SEEE4220_RS46580 | -
CDP-Diacylglycerol pyrophostatase (n-C16:1) | CDP-1,2-dihexadec-9-enoylglycerol + H2O -> CMP + 2 H+ + 1,2-dihexadec-9-enoyl-sn-glycerol 3-phosphate | cytosol | 3.6.1.26 | SEEE4220_RS26910 | -
Phosphatidylglycerol synthase (n-C16:1) | CDP-1,2-dihexadec-9-enoylglycerol + Glycerol 3-phosphate -> CMP + H+ + Phosphatidylglycerophosphate (dihexadec-9-enoyl, n-C16:1) | cytosol | 2.7.8.5 | SEEE4220_RS34285 | -
phosphatidylglycerol phosphate phosphatase (n-C16:1) | H2O + Phosphatidylglycerophosphate (dihexadec-9-enoyl, n-C16:1) -> Phosphatidylglycerol (dihexadec-9-enoyl, n-C16:1) + phosphate | cytosol | 3.1.3.27 | SEEE4220_RS37260 or SEEE4220_RS25685 | -
Lysophospholipase L1 (2-acylglycerophosphotidate, n-C16:1) | 1-hexadec-9-enoyl-sn-glycerol 3-phosphate + H2O -> Glycerol 3-phosphate + H+ + Hexadecenoate (n-C16:1) | cytosol | 3.1.1.5 | SEEE4220_RS27405 | -
glycerol-3-phosphate acyltransferase (C18:0) | Glycerol 3-phosphate + Octadecanoyl-ACP (n-C18:0ACP) -> 1-octadecanoyl-sn-glycerol 3-phosphate + acyl carrier protein | cytosol | 2.3.1.15 | SEEE4220_RS41570 or (SEEE4220_RS25995 and SEEE4220_RS44240) | -
stearoyl-1-acylglycerol-3-phosphate O-acyltransferase | 1-octadecanoyl-sn-glycerol 3-phosphate + Stearoyl-CoA (n-C18:0CoA) -> CoA + 1,2-dioctadecanoyl-sn-glycerol 3-phosphate | cytosol | 2.3.1.51 | SEEE4220_RS27775 | -
CDP-diacylglycerol synthetase (n-C18:0) | CTP + H+ + 1,2-dioctadecanoyl-sn-glycerol 3-phosphate -> CDP-1,2-dioctadecanoylglycerol + Diphosphate | cytosol | 2.7.7.41 | SEEE4220_RS46580 | -
CDP-Diacylglycerol pyrophostatase (n-C18:0) | CDP-1,2-dioctadecanoylglycerol + H2O -> CMP + 2 H+ + 1,2-dioctadecanoyl-sn-glycerol 3-phosphate | cytosol | 3.6.1.26 | SEEE4220_RS26910 | -
Phosphatidylglycerol synthase (n-C18:0) | CDP-1,2-dioctadecanoylglycerol + Glycerol 3-phosphate -> CMP + H+ + Phosphatidylglycerophosphate (dioctadecanoyl, n-C18:0) | cytosol | 2.7.8.5 | SEEE4220_RS34285 | -
phosphatidylglycerol phosphate phosphatase (n-C18:0) | H2O + Phosphatidylglycerophosphate (dioctadecanoyl, n-C18:0) -> Phosphatidylglycerol (dioctadecanoyl, n-C18:0) + phosphate | cytosol | 3.1.3.27 | SEEE4220_RS37260 or SEEE4220_RS25685 | -
Phosphatidylserine syntase (n-C18:0) | CDP-1,2-dioctadecanoylglycerol + L-serine -> CMP + H+ + phosphatidylserine (dioctadecanoyl, n-C18:0) | cytosol | 2.7.8.8 | - | -
Phosphatidylserine decarboxylase (n-C18:0) | H+ + phosphatidylserine (dioctadecanoyl, n-C18:0) -> CO2 + phosphatidylethanolamine (dioctadecanoyl, n-C18:0) | cytosol | 4.1.1.65 | SEEE4220_RS42100 | -
1-octadecanoyl-sn-glycerol 3-phosphate O-acyltransferase (n-C18:0) | 1-octadecanoyl-sn-glycerol 3-phosphate + Octadecanoyl-ACP (n-C18:0ACP) -> acyl carrier protein + 1,2-dioctadecanoyl-sn-glycerol 3-phosphate | cytosol | 2.3.1.51 | SEEE4220_RS27775 | -
Lysophospholipase L1 (2-acylglycerophosphotidate, n-C18:0) | 1-octadecanoyl-sn-glycerol 3-phosphate + H2O -> Glycerol 3-phosphate + H+ + octadecanoate (n-C18:0) | cytosol | 3.1.1.5 | SEEE4220_RS27405 | -
glycerol-3-phosphate acyltransferase (C18:1) | Glycerol 3-phosphate + cis-octadec-11-enoyl-[acyl-carrier protein] (n-C18:1) -> 1-octadec-11-enoyl-sn-glycerol 3-phosphate + acyl carrier protein | cytosol | 2.3.1.15 | SEEE4220_RS41570 or (SEEE4220_RS25995 and SEEE4220_RS44240) | -
1-octadec-7-enoyl-sn-glycerol 3-phosphate O-acyltransferase (n-C18:1) | 1-octadec-11-enoyl-sn-glycerol 3-phosphate + cis-octadec-11-enoyl-[acyl-carrier protein] (n-C18:1) -> acyl carrier protein + 1,2-dioctadec-11-enoyl-sn-glycerol 3-phosphate | cytosol | 2.3.1.51 | SEEE4220_RS27775 | -
CDP-diacylglycerol synthetase (n-C18:1) | CTP + H+ + 1,2-dioctadec-11-enoyl-sn-glycerol 3-phosphate -> CDP-1,2-dioctadec-11-enoylglycerol + Diphosphate | cytosol | 2.7.7.41 | SEEE4220_RS46580 | -
CDP-Diacylglycerol pyrophostatase (n-C18:1) | CDP-1,2-dioctadec-11-enoylglycerol + H2O -> CMP + 2 H+ + 1,2-dioctadec-11-enoyl-sn-glycerol 3-phosphate | cytosol | 3.6.1.26 | SEEE4220_RS26910 | -
Phosphatidylglycerol synthase (n-C18:1) | CDP-1,2-dioctadec-11-enoylglycerol + Glycerol 3-phosphate -> CMP + H+ + Phosphatidylglycerophosphate (dioctadec-11-enoyl, n-C18:1) | cytosol | 2.7.8.5 | SEEE4220_RS34285 | -
phosphatidylglycerol phosphate phosphatase (n-C18:1) | H2O + Phosphatidylglycerophosphate (dioctadec-11-enoyl, n-C18:1) -> Phosphatidylglycerol (dioctadec-11-enoyl, n-C18:1) + phosphate | cytosol | 3.1.3.27 | SEEE4220_RS37260 or SEEE4220_RS25685 | -
Lysophospholipase L1 (2-acylglycerophosphotidate, n-C18:1) | 1-octadec-11-enoyl-sn-glycerol 3-phosphate + H2O -> Glycerol 3-phosphate + H+ + octadecenoate (n-C18:1) | cytosol | 3.1.1.5 | SEEE4220_RS27405 | -
anteisopentadecanoyl-glycerol-3-phosphate O-acyltransferase | fa4coa,Anteiso-C15:0 CoA Anteisopentadecanoyl-CoA + Glycerol 3-phosphate + H+ -> 1-anteisopentadecanoyl-sn-glycerol 3-phosphate (12-methyl-tetradecanoyl, anteiso-C15) + CoA | cytosol | 2.3.1.15 | SEEE4220_RS41570 or (SEEE4220_RS44240 and SEEE4220_RS25995) | -
anteisopentadecanoyl-1-acylglycerol-3-phosphate O-acyltransferase | 1-anteisopentadecanoyl-sn-glycerol 3-phosphate (12-methyl-tetradecanoyl, anteiso-C15) + fa4coa,Anteiso-C15:0 CoA Anteisopentadecanoyl-CoA -> CoA + H+ + 1,2-dianteisopentadecanoyl-sn-glycerol 3-phosphate (12-methyl-tetradecanoyl, anteiso-C15) | cytosol | 2.3.1.51 | SEEE4220_RS27775 | -
anteisopentadecanoyl-phosphatidate cytidylyltransferase | CTP + H+ + 1,2-dianteisopentadecanoyl-sn-glycerol 3-phosphate (12-methyl-tetradecanoyl, anteiso-C15) -> CDP-1,2-dianteisopentadecanoylglycerol (12-methyl-tetradecanoyl, anteiso-C15) + Diphosphate | cytosol | 2.7.7.41 | SEEE4220_RS46580 | -
anteisopentadecanoyl-CDPdiacylglycerolsn-glycerol-3-phosphate 3-phosphatidyltransferase | CDP-1,2-dianteisopentadecanoylglycerol (12-methyl-tetradecanoyl, anteiso-C15) + Glycerol 3-phosphate -> CMP + H+ + Phosphatidylglycerophosphate (12-methyl-tetradecanoyl, anteiso-C15) | cytosol | 2.7.8.5 | SEEE4220_RS34285 | -
anteisopentadecanoyl-Phosphatidylglycerophosphate phosphohydrolase | H2O + Phosphatidylglycerophosphate (12-methyl-tetradecanoyl, anteiso-C15) -> Phosphatidylglycerol (12-methyl-tetradecanoyl, anteiso-C15) + phosphate | cytosol | 3.1.3.27 | SEEE4220_RS37260 or SEEE4220_RS25685 | -
anteisoheptadecanoyl-glycerol-3-phosphate O-acyltransferase | fa12coa,Anteiso-C17:0 CoA Anteisoheptadecanoyl-CoA + Glycerol 3-phosphate -> 1-anteisoheptadecanoyl-sn-glycerol 3-phosphate (14-methyl-hexadecanoyl, anteiso-C17) + CoA | cytosol | 2.3.1.15 | SEEE4220_RS41570 or (SEEE4220_RS44240 and SEEE4220_RS25995) | -
anteisoheptadecanoyl-1-acylglycerol-3-phosphate O-acyltransferase | 1-anteisoheptadecanoyl-sn-glycerol 3-phosphate (14-methyl-hexadecanoyl, anteiso-C17) + fa12coa,Anteiso-C17:0 CoA Anteisoheptadecanoyl-CoA -> CoA + 1,2-dianteisoheptadecanoyl-sn-glycerol 3-phosphate (14-methyl-hexadecanoyl, anteiso-C17) | cytosol | 2.3.1.51 | SEEE4220_RS27775 | -
anteisoheptadecanoyl-phosphatidate cytidylyltransferase | CTP + H+ + 1,2-dianteisoheptadecanoyl-sn-glycerol 3-phosphate (14-methyl-hexadecanoyl, anteiso-C17) -> CDP-1,2-dianteisoheptadecanoylglycerol (14-methyl-hexadecanoyl, anteiso-C17) + Diphosphate | cytosol | 2.7.7.41 | SEEE4220_RS46580 | -
anteisoheptadecanoyl-CDPdiacylglycerolsn-glycerol-3-phosphate 3-phosphatidyltransferase | CDP-1,2-dianteisoheptadecanoylglycerol (14-methyl-hexadecanoyl, anteiso-C17) + Glycerol 3-phosphate -> CMP + H+ + Phosphatidylglycerophosphate (14-methyl-hexadecanoyl, anteiso-C17) | cytosol | 2.7.8.5 | SEEE4220_RS34285 | -
anteisoheptadecanoyl-Phosphatidylglycerophosphate phosphohydrolase | H2O + Phosphatidylglycerophosphate (14-methyl-hexadecanoyl, anteiso-C17) -> Phosphatidylglycerol (14-methyl-hexadecanoyl, anteiso-C17) + phosphate | cytosol | 3.1.3.27 | SEEE4220_RS37260 or SEEE4220_RS25685 | -
anteisoheptadecanoyl-CDPdiacylglycerol-serine O-phosphatidyltransferase | CDP-1,2-dianteisoheptadecanoylglycerol (14-methyl-hexadecanoyl, anteiso-C17) + L-serine -> CMP + H+ + Phosphatidylserine (14-methyl-hexadecanoyl, anteiso-C17) | cytosol | 2.7.8.8 | - | -
anteisoheptadecanoyl-phosphatidylserine decarboxylase | H+ + Phosphatidylserine (14-methyl-hexadecanoyl, anteiso-C17) -> CO2 + Phosphatidylethanolamine (14-methyl-hexadecanoyl, anteiso-C17) | cytosol | 4.1.1.65 | SEEE4220_RS42100 | -
isotetradecanoyl-glycerol-3-phosphate O-acyltransferase | Glycerol 3-phosphate + H+ + fa1coa,Iso-C14:0 CoA Isotetradecanoyl-CoA -> 1-isotetradecanoyl-sn-glycerol 3-phosphate (12-methyl-tridecanoyl, iso-C14) + CoA | cytosol | 2.3.1.15 | SEEE4220_RS41570 or (SEEE4220_RS44240 and SEEE4220_RS25995) | -